GCF_009874205.1 (pascalaldo/bigg_models_data): Murein Biosynthesis
Organism: an organism or community that the file does not name
11 reactions and 6 genes.
The model file names no subsystems; reactions are grouped by the subsystem or pathway that their identifiers have in BiGG, VMH, KEGG or MetaCyc, so a group may be only a fragment of its pathway.

reaction | equation | compartment | EC | gene rule | PMID
N-Acetylneuraminate pyruvate-lyase | N-Acetyl-D-mannosamine + H2O + Phosphoenolpyruvate <-> N-Acetylneuraminate + Phosphate | cytosol | 2.5.1.56 | - | -
Murein D,D-carboxypeptidase (murein5p3p) (periplasm) | H2O + Two linked disacharide pentapeptide and tripeptide murein units (uncrosslinked, middle of chain) -> D-Alanine + Two linked disacharide tetrapeptide and tripeptide murein units (uncrosslinked, middle of chain) | periplasm | 3.4.16.4 | CLOINNGCF_009874205_00130 | -
Murein polymerizing transglycosylase | 2 Undecaprenyl-diphospho-N-acetylmuramoyl-(N-acetylglucosamine)-L-ala-D-glu-meso-2,6-diaminopimeloyl-D-ala-D-ala [cytosol] -> 2 H+ [cytosol] + Two linked disacharide pentapeptide murein units (uncrosslinked, middle of chain) [periplasm] + 2 Undecaprenyl diphosphate [cytosol] | several | - | CLOINNGCF_009874205_04050 or CLOINNGCF_009874205_08905 or CLOINNGCF_009874205_11710 or CLOINNGCF_009874205_12910 or CLOINNGCF_009874205_21635 or (CLOINNGCF_009874205_04050 and CLOINNGCF_009874205_08905) or (CLOINNGCF_009874205_08905 and CLOINNGCF_009874205_21635) or (CLOINNGCF_009874205_12910 and CLOINNGCF_009874205_21635) | -
Murein crosslinking transpeptidase 1A:(A2pm->D-ala) (periplasm) | Two linked disacharide pentapeptide murein units (uncrosslinked, middle of chain) -> D-Alanine + Two disacharide linked murein units, pentapeptide crosslinked tetrapeptide (A2pm->D-ala) (middle of chain) | periplasm | - | CLOINNGCF_009874205_04050 or CLOINNGCF_009874205_21635 | -
Murein D,D-carboxypeptidase (murein5px4p) (periplasm) | H2O + Two disacharide linked murein units, pentapeptide crosslinked tetrapeptide (A2pm->D-ala) (middle of chain) -> D-Alanine + Two disacharide linked murein units, tetrapeptide corsslinked tetrapeptide (A2pm->D-ala) (middle of chain) | periplasm | 3.4.16.4 | CLOINNGCF_009874205_00130 | -
Murein crosslinking transpeptidase 1B:(A2pm->A2pm) (periplasm) | Two linked disacharide pentapeptide murein units (uncrosslinked, middle of chain) -> D-Alanyl-D-alanine + Two disacharide linked murein units, pentapeptide corsslinked tripeptide (A2pm->A2pm) (middle of chain) | periplasm | - | CLOINNGCF_009874205_04050 or CLOINNGCF_009874205_21635 | -
Murein D,D-carboxypeptidase (murein5p5p) (periplasm) | H2O + Two linked disacharide pentapeptide murein units (uncrosslinked, middle of chain) -> D-Alanine + Two linked disacharide pentapeptide and tetrapeptide murein units (uncrosslinked, middle of chain) | periplasm | 3.4.16.4 | CLOINNGCF_009874205_00130 | -
Murein D,D-carboxypeptidase (murein5p4p) (periplasm) | H2O + Two linked disacharide pentapeptide and tetrapeptide murein units (uncrosslinked, middle of chain) -> D-Alanine + Two linked disacharide tetrapeptide murein units (uncrosslinked, middle of chain) | periplasm | 3.4.16.4 | CLOINNGCF_009874205_00130 | -
Murein polymerizing transglycosylase 2 (three linked units) | Two linked disacharide pentapeptide murein units (uncrosslinked, middle of chain) [periplasm] + Undecaprenyl-diphospho-N-acetylmuramoyl-(N-acetylglucosamine)-L-ala-D-glu-meso-2,6-diaminopimeloyl-D-ala-D-ala [cytosol] -> H+ [cytosol] + Three linked disacharide pentapeptide murein units (uncrosslinked, middle of chain) [periplasm] + Undecaprenyl diphosphate [cytosol] | several | - | CLOINNGCF_009874205_04050 or CLOINNGCF_009874205_08905 or CLOINNGCF_009874205_12910 or CLOINNGCF_009874205_21635 or (CLOINNGCF_009874205_04050 and CLOINNGCF_009874205_08905) or (CLOINNGCF_009874205_08905 and CLOINNGCF_009874205_21635) or (CLOINNGCF_009874205_12910 and CLOINNGCF_009874205_21635) | -
Murein crosslinking transpeptidase 1A:(A2pm->D-ala) (periplasm) | Three linked disacharide pentapeptide murein units (uncrosslinked, middle of chain) -> 2 D-Alanine + Three disacharide linked murein units (pentapeptide crosslinked tetrapeptide (A2pm->D-ala) tetrapeptide corsslinked tetrapeptide (A2pm->D-ala)) (middle of chain) | periplasm | - | CLOINNGCF_009874205_04050 or CLOINNGCF_009874205_21635 | -
Murein D,D-carboxypeptidase (murein5px4px4p) (periplasm) | H2O + Three disacharide linked murein units (pentapeptide crosslinked tetrapeptide (A2pm->D-ala) tetrapeptide corsslinked tetrapeptide (A2pm->D-ala)) (middle of chain) -> D-Alanine + Three disacharide linked murein units (tetrapeptide crosslinked tetrapeptide (A2pm->D-ala) & tetrapeptide corsslinked tetrapeptide (A2pm->D-ala)) (middle of chain) | periplasm | 3.4.16.4 | CLOINNGCF_009874205_00130 | -